EMBL GEMs Butyrivibrio fibrisolvens DSM 3071: Citric Acid Cycle
Organism: Butyrivibrio fibrisolvens DSM 3071
7 reactions and 6 genes.
The model file names no subsystems; reactions are grouped by the subsystem or pathway that their identifiers have in BiGG, VMH, KEGG or MetaCyc, so a group may be only a fragment of its pathway.

- Acetyl-CoA + H2O + Oxaloacetate -> Citrate + Coenzyme A + H+ in the cytosol. Citrate synthase (EC 2.3.3.3), encoded by WAA20_RS12120 [WP_073387956_1] or WAA20_RS13290 [WP_073390010_1].
- Citrate <-> Isocitrate in the cytosol. Aconitase (EC 4.2.1.3), encoded by WAA20_RS02390 [WP_073389075_1].
- Cis-Aconitate + H2O <-> Isocitrate in the cytosol. Aconitase (half-reaction B, Isocitrate hydro-lyase) (EC 4.2.1.3), encoded by WAA20_RS02390 [WP_073389075_1].
- Isocitrate + Nicotinamide adenine dinucleotide phosphate <-> 2-Oxoglutarate + CO2 + Nicotinamide adenine dinucleotide phosphate - reduced in the cytosol. Isocitrate dehydrogenase (NADP) (EC 1.1.1.42), encoded by WAA20_RS12110 [WP_073387952_1].
- Citrate <-> Cis-Aconitate + H2O in the cytosol. Aconitase (half-reaction A, Citrate hydro-lyase) (EC 4.2.1.3), encoded by WAA20_RS02390 [WP_073389075_1].
- Fumarate + H2O <-> L-Malate in the cytosol. Fumarase (EC 4.2.1.2), encoded by WAA20_RS00540 [WP_073388212_1] and WP_073388213.1.
- ATP + Coenzyme A + Succinate <-> ADP + Phosphate + Succinyl-CoA in the cytosol. Succinyl-CoA synthetase (ADP-forming) (EC 6.2.1.5), no gene assigned.